AGORA 1.03 Streptococcus gordonii str. Challis substr. CH1: Glycerophospholipid metabolism (part 1 of 2)
Organism: Streptococcus gordonii str. Challis substr. CH1
187 reactions and 20 genes.

reaction | equation | compartment | EC | gene rule | PMID
AIHPDCOATA: 14-methyl-hexa-decanoyl-ACP[acyl-carrier-protein] transferase | 14-methyl-hexa-decanoyl-ACP + Coenzyme A <-> acyl carrier protein + fa12coa,Anteiso-C17:0 CoA Anteisoheptadecanoyl-CoA | cytosol | - | g.1638.peg.336 | -
2MBCOATA: 2-methylbutanoyl-CoA[acyl-carrier-protein] transferase | 2-methylbutanoyl-CoA(4-) + acyl carrier protein <-> 2-methylbutanoyl-ACP,2-methylbutyryl-ACP + Coenzyme A | cytosol | - | g.1638.peg.336 | -
AIPDCOATA: 12-methyl-tetra-decanoyl-ACP[acyl-carrier-protein] transferase | 12-methyl-tetra-decanoyl-ACP + Coenzyme A <-> acyl carrier protein + fa4coa,Anteiso-C15:0 CoA Anteisopentadecanoyl-CoA | cytosol | - | g.1638.peg.336 | -
IBCOATA: 2-methylpropionyl-CoA[acyl-carrier-protein] transferase | acyl carrier protein + isobutyryl-CoA(4-) <-> 2-methylpropionyl-ACP,isobutyryl-ACP + Coenzyme A | cytosol | - | g.1638.peg.336 | -
IHDCOATA: 14-methyl-pentadecanoyl-ACP[acyl-carrier-protein] transferase | 14-methyl-pentadecanoyl-ACP + Coenzyme A <-> acyl carrier protein + fa6coa,Iso-C16:0 CoA Isohexadecanoyl-CoA | cytosol | - | g.1638.peg.336 | -
IHPDCOATA: 15-methyl-hexa-decanoyl-ACP[acyl-carrier-protein] transferase | 15-methyl-hexa-decanoyl-ACP + Coenzyme A <-> acyl carrier protein + fa11coa, Iso-C17:0 CoA Isoheptadecanoyl-CoA | cytosol | - | g.1638.peg.336 | -
IPDCOATA: 13-methyl-tetra-decanoyl-ACP[acyl-carrier-protein] transferase | 13-methyl-tetra-decanoyl-ACP + Coenzyme A <-> acyl carrier protein + fa3coa,Iso-C15:0 CoA Isopentadecanoyl-CoA | cytosol | - | g.1638.peg.336 | -
ITDCOATA: 12-methyl-tridecanoyl-ACP[acyl-carrier-protein] transferase | 12-methyl-tridecanoyl-ACP + Coenzyme A <-> acyl carrier protein + fa1coa,Iso-C14:0 CoA Isotetradecanoyl-CoA | cytosol | - | g.1638.peg.336 | -
IVCOATA: 3-methylbutanoyl-CoA[acyl-carrier-protein] transferase | acyl carrier protein + Isovaleryl-CoA <-> 3-methylbutanoyl-ACP,isovaleryl-ACP + Coenzyme A | cytosol | - | g.1638.peg.336 | -
PMTCOATA: hexadecanoyl-ACP[acyl-carrier-protein] transferase | Coenzyme A + Palmitoyl-ACP (n-C16:0ACP) <-> acyl carrier protein + Palmitoyl-CoA (n-C16:0CoA) | cytosol | - | g.1638.peg.336 | -
STCOATA: stearyl-ACP[acyl-carrier-protein] transferase | Coenzyme A + Octadecanoyl-ACP (n-C18:0ACP) <-> acyl carrier protein + Stearoyl-CoA (n-C18:0CoA) | cytosol | - | g.1638.peg.336 | -
TDCOATA: tetradecanoyl-ACP[acyl-carrier-protein] transferase | Coenzyme A + Myristoyl-ACP (n-C14:0ACP) <-> acyl carrier protein + Tetradecanoyl-CoA (n-C14:0CoA) | cytosol | - | g.1638.peg.336 | -
ACOAAGPAT140: myristoyl-1-acylglycerol-3-phosphate O-acyltransferase | 1-tetradecanoyl-sn-glycerol 3-phosphate + Tetradecanoyl-CoA (n-C14:0CoA) -> Coenzyme A + 1,2-ditetradecanoyl-sn-glycerol 3-phosphate | cytosol | - | g.1638.peg.250 | -
DASYN140: CDP-diacylglycerol synthetase (n-C14:0) | CTP + proton + 1,2-ditetradecanoyl-sn-glycerol 3-phosphate -> CDP-1,2-ditetradecanoylglycerol + Diphosphate | cytosol | 2.7.7.41 | g.1638.peg.519 | -
PGSA140: Phosphatidylglycerol synthase (n-C14:0) | CDP-1,2-ditetradecanoylglycerol + Glycerol 3-phosphate -> CMP + proton + Phosphatidylglycerophosphate (ditetradecanoyl, n-C14:0) | cytosol | - | g.1638.peg.315 | -
PGPP140: phosphatidylglycerol phosphate phosphatase (n-C14:0) | Water + Phosphatidylglycerophosphate (ditetradecanoyl, n-C14:0) -> Phosphatidylglycerol (ditetradecanoyl, n-C14:0) + hydrogenphosphate | cytosol | - | g.1638.peg.486 | -
CLPNS140: myristoyl-cardiolipin synthase | 2 Phosphatidylglycerol (ditetradecanoyl, n-C14:0) <-> cardiolipin (tetratetradecanoyl, n-C14:0) + Glycerol | cytosol | - | g.1638.peg.1187 | -
CLPNS160: palmitoyl-cardiolipin synthase | 2 Phosphatidylglycerol (dihexadecanoyl, n-C16:0) <-> cardiolipin (tetrahexadecanoyl, n-C16:0) + Glycerol | cytosol | - | g.1638.peg.1187 | -
CLPNS180: stearoyl-cardiolipin synthase | 2 Phosphatidylglycerol (dioctadecanoyl, n-C18:0) <-> cardiolipin (tetraoctadecanoyl, n-C18:0) + Glycerol | cytosol | - | g.1638.peg.1187 | -
CLPNSAI15: anteisopentadecanoyl-cardiolipin synthase | 2 Phosphatidylglycerol (12-methyl-tetradecanoyl, anteiso-C15) <-> cardiolipin (12-methyl-tetradecanoyl, anteiso-C15) + Glycerol | cytosol | - | g.1638.peg.1187 | -
CLPNSAI17: anteisoheptadecanoyl-cardiolipin synthase | 2 Phosphatidylglycerol (14-methyl-hexadecanoyl, anteiso-C17) <-> cardiolipin (14-methyl-hexadecanoyl, anteiso-C17) + Glycerol | cytosol | - | g.1638.peg.1187 | -
CLPNSI14: isotetradecanoyl-cardiolipin synthase | 2 Phosphatidylglycerol (12-methyltridecanoyl, iso-C14) <-> cardiolipin (12-methyl-tridecanoyl, iso-C14) + Glycerol | cytosol | - | g.1638.peg.1187 | -
CLPNSI15: isopentadecanoyl-cardiolipin synthase | 2 Phosphatidylglycerol (13-methyltetradecanoyl, iso-C15) <-> cardiolipin (13-methyl-tetradecanoyl, iso-C15) + Glycerol | cytosol | - | g.1638.peg.1187 | -
CLPNSI16: isohexadecanoyl-cardiolipin synthase | 2 Phosphatidylglycerol (14-methylpentadecanoyl, iso-C16) <-> cardiolipin (14-methyl-pentadecanoyl, iso-C16) + Glycerol | cytosol | - | g.1638.peg.1187 | -
CLPNSI17: isoheptadecanoyl-cardiolipin synthase | 2 Phosphatidylglycerol (15-methyl-hexadecanoyl, iso-C17) <-> cardiolipin (15-methyl-hexadecanoyl, iso-C17) + Glycerol | cytosol | - | g.1638.peg.1187 | -
GLYCDx: Glycerol dehydrogenase | Glycerol + Nicotinamide adenine dinucleotide -> glycerone + proton + Nicotinamide adenine dinucleotide - reduced | cytosol | 1.1.1.6 | g.1638.peg.351 or g.1638.peg.351 | -
GLYK: Glycerol Kinase | ATP + Glycerol -> ADP + Glycerol 3-phosphate + proton | cytosol | 2.7.1.30 | g.1638.peg.1601 | -
G3PAT120: glycerol-3-phosphate acyltransferase (C12:0) | Dodecanoyl-ACP (n-C12:0ACP) + Glycerol 3-phosphate -> 1-acyl-sn-glycerol 3-phosphate(2-) + acyl carrier protein | cytosol | 2.3.1.15 | g.1638.peg.1289 and g.1638.peg.243 | -
AGPAT120: 1-tetradecanoyl-sn-glycerol 3-phosphate O-acyltransferase (n-C12:0) | 1-acyl-sn-glycerol 3-phosphate(2-) + Dodecanoyl-ACP (n-C12:0ACP) -> acyl carrier protein + 1,2-didodecanoyl-sn-glycerol 3-phosphate | cytosol | 2.3.1.51 | g.1638.peg.250 | -
DASYN120: CDP-diacylglycerol synthetase (n-C12:0) | CTP + proton + 1,2-didodecanoyl-sn-glycerol 3-phosphate -> CDP-1,2-didodecanoylglycerol + Diphosphate | cytosol | 2.7.7.41 | g.1638.peg.519 | -
PGSA120: Phosphatidylglycerol synthase (n-C12:0) | CDP-1,2-didodecanoylglycerol + Glycerol 3-phosphate -> CMP + proton + Phosphatidylglycerophosphate (didodecanoyl, n-C12:0) | cytosol | 2.7.8.5 | g.1638.peg.315 | -
PGPP120: phosphatidylglycerol phosphate phosphatase (n-C14:0) | Water + Phosphatidylglycerophosphate (didodecanoyl, n-C12:0) -> Phosphatidylglycerol (didodecanoyl, n-C12:0) + hydrogenphosphate | cytosol | 3.1.3.27 | g.1638.peg.486 | -
PSSA120: Phosphatidylserine syntase (n-C12:0) | CDP-1,2-didodecanoylglycerol + L-serine -> CMP + proton + phosphatidylserine (didodecanoyl, n-C12:0) | cytosol | 2.7.8.8 | g.1638.peg.1847 | -
PSD120: Phosphatidylserine decarboxylase (n-C12:0) | proton + phosphatidylserine (didodecanoyl, n-C12:0) -> carbon dioxide + phosphatidylethanolamine (didodecanoyl, n-C12:0) | cytosol | 4.1.1.65 | g.1638.peg.1570 | -
LPLIPAL1A120: Lysophospholipase L1 (2-acylglycerophosphotidate, n-C12:0) | 1-acyl-sn-glycerol 3-phosphate(2-) + Water -> laurate + Glycerol 3-phosphate + proton | cytosol | - | g.1638.peg.1046 | -
G3PAT140: glycerol-3-phosphate acyltransferase (C14:0) | Glycerol 3-phosphate + Myristoyl-ACP (n-C14:0ACP) -> 1-tetradecanoyl-sn-glycerol 3-phosphate + acyl carrier protein | cytosol | 2.3.1.15 | g.1638.peg.1289 and g.1638.peg.243 | -
AGPAT140: 1-tetradecanoyl-sn-glycerol 3-phosphate O-acyltransferase (n-C14:0) | 1-tetradecanoyl-sn-glycerol 3-phosphate + Myristoyl-ACP (n-C14:0ACP) -> acyl carrier protein + 1,2-ditetradecanoyl-sn-glycerol 3-phosphate | cytosol | 2.3.1.51 | g.1638.peg.250 | -
LPLIPAL1A140: Lysophospholipase L1 (2-acylglycerophosphotidate, n-C14:0) | 1-tetradecanoyl-sn-glycerol 3-phosphate + Water -> Glycerol 3-phosphate + proton + tetradecanoate (n-C14:0) | cytosol | - | g.1638.peg.1046 | -
G3PAT141: glycerol-3-phosphate acyltransferase (C14:1) | Glycerol 3-phosphate + cis-tetradec-7-enoyl-[acyl-carrier protein] (n-C14:1) -> 1-tetradec-7-enoyl-sn-glycerol 3-phosphate + acyl carrier protein | cytosol | 2.3.1.15 | g.1638.peg.1289 and g.1638.peg.243 | -
AGPAT141: 1-tetradec-7-enoyl-sn-glycerol 3-phosphate O-acyltransferase (n-C14:1) | 1-tetradec-7-enoyl-sn-glycerol 3-phosphate + cis-tetradec-7-enoyl-[acyl-carrier protein] (n-C14:1) -> acyl carrier protein + 1,2-ditetradec-7-enoyl-sn-glycerol 3-phosphate | cytosol | 2.3.1.51 | g.1638.peg.250 | -
DASYN141: CDP-diacylglycerol synthetase (n-C14:1) | CTP + proton + 1,2-ditetradec-7-enoyl-sn-glycerol 3-phosphate -> CDP-1,2-ditetradec-7-enoylglycerol + Diphosphate | cytosol | 2.7.7.41 | g.1638.peg.519 | -
PGSA141: Phosphatidylglycerol synthase (n-C14:1) | CDP-1,2-ditetradec-7-enoylglycerol + Glycerol 3-phosphate -> CMP + proton + Phosphatidylglycerophosphate (ditetradec-7-enoyl, n-C14:1) | cytosol | - | g.1638.peg.315 | -
PGPP141: phosphatidylglycerol phosphate phosphatase (n-C14:1) | Water + Phosphatidylglycerophosphate (ditetradec-7-enoyl, n-C14:1) -> Phosphatidylglycerol (ditetradec-7-enoyl, n-C14:1) + hydrogenphosphate | cytosol | - | g.1638.peg.486 | -
PSSA141: Phosphatidylserine syntase (n-C14:1) | CDP-1,2-ditetradec-7-enoylglycerol + L-serine -> CMP + proton + phosphatidylserine (ditetradec-7-enoyl, n-C14:1) | cytosol | - | g.1638.peg.1847 | -
PSD141: Phosphatidylserine decarboxylase (n-C14:1) | proton + phosphatidylserine (ditetradec-7-enoyl, n-C14:1) -> carbon dioxide + phosphatidylethanolamine (ditetradec-7-enoyl, n-C14:1) | cytosol | - | g.1638.peg.1570 | -
LPLIPAL1A141: Lysophospholipase L1 (2-acylglycerophosphotidate, n-C14:1) | 1-tetradec-7-enoyl-sn-glycerol 3-phosphate + Water -> Glycerol 3-phosphate + proton + tetradecenoate (n-C14:1) | cytosol | - | g.1638.peg.1046 | -
G3PAT160: glycerol-3-phosphate acyltransferase (C16:0) | Glycerol 3-phosphate + Palmitoyl-ACP (n-C16:0ACP) -> 1-hexadecanoyl-sn-glycerol 3-phosphate + acyl carrier protein | cytosol | 2.3.1.15 | g.1638.peg.243 and g.1638.peg.1289 | -
ACOAAGPAT160: palmitoyl-1-acylglycerol-3-phosphate O-acyltransferase | 1-hexadecanoyl-sn-glycerol 3-phosphate + Palmitoyl-CoA (n-C16:0CoA) -> Coenzyme A + 1,2-dihexadecanoyl-sn-glycerol 3-phosphate | cytosol | - | g.1638.peg.250 | -
DASYN160: CDP-diacylglycerol synthetase (n-C16:0) | CTP + proton + 1,2-dihexadecanoyl-sn-glycerol 3-phosphate -> CDP-1,2-dihexadecanoylglycerol + Diphosphate | cytosol | 2.7.7.41 | g.1638.peg.519 | -
PGSA160: Phosphatidylglycerol synthase (n-C16:0) | CDP-1,2-dihexadecanoylglycerol + Glycerol 3-phosphate -> CMP + proton + Phosphatidylglycerophosphate (dihexadecanoyl, n-C16:0) | cytosol | 2.7.8.5 | g.1638.peg.315 | -
PGPP160: phosphatidylglycerol phosphate phosphatase (n-C16:0) | Water + Phosphatidylglycerophosphate (dihexadecanoyl, n-C16:0) -> Phosphatidylglycerol (dihexadecanoyl, n-C16:0) + hydrogenphosphate | cytosol | 3.1.3.27 | g.1638.peg.486 | -
PSSA160: Phosphatidylserine syntase (n-C16:0) | CDP-1,2-dihexadecanoylglycerol + L-serine -> CMP + proton + phosphatidylserine (dihexadecanoyl, n-C16:0) | cytosol | 2.7.8.8 | g.1638.peg.1847 | -
PSD160: Phosphatidylserine decarboxylase (n-C16:0) | proton + phosphatidylserine (dihexadecanoyl, n-C16:0) -> carbon dioxide + phosphatidylethanolamine (dihexadecanoyl, n-C16:0) | cytosol | 4.1.1.65 | g.1638.peg.1570 | -
AGPAT160: 1-hexadecanoyl-sn-glycerol 3-phosphate O-acyltransferase (n-C16:0) | 1-hexadecanoyl-sn-glycerol 3-phosphate + Palmitoyl-ACP (n-C16:0ACP) -> acyl carrier protein + 1,2-dihexadecanoyl-sn-glycerol 3-phosphate | cytosol | 2.3.1.51 | g.1638.peg.250 | -
LPLIPAL1A160: Lysophospholipase L1 (2-acylglycerophosphotidate, n-C16:0) | 1-hexadecanoyl-sn-glycerol 3-phosphate + Water -> Glycerol 3-phosphate + proton + Hexadecanoate (n-C16:0) | cytosol | - | g.1638.peg.1046 | -
G3PAT161: glycerol-3-phosphate acyltransferase (C16:1) | Glycerol 3-phosphate + cis-hexadec-9-enoyl-[acyl-carrier protein] (n-C16:1) -> 1-hexadec-9-enoyl-sn-glycerol 3-phosphate + acyl carrier protein | cytosol | 2.3.1.15 | g.1638.peg.1289 and g.1638.peg.243 | -
AGPAT161: 1-hexadec-7-enoyl-sn-glycerol 3-phosphate O-acyltransferase (n-C16:1) | 1-hexadec-9-enoyl-sn-glycerol 3-phosphate + cis-hexadec-9-enoyl-[acyl-carrier protein] (n-C16:1) -> acyl carrier protein + 1,2-dihexadec-9-enoyl-sn-glycerol 3-phosphate | cytosol | 2.3.1.51 | g.1638.peg.250 | -
DASYN161: CDP-diacylglycerol synthetase (n-C16:1) | CTP + proton + 1,2-dihexadec-9-enoyl-sn-glycerol 3-phosphate -> CDP-1,2-dihexadec-9-enoylglycerol + Diphosphate | cytosol | 2.7.7.41 | g.1638.peg.519 | -
PGSA161: Phosphatidylglycerol synthase (n-C16:1) | CDP-1,2-dihexadec-9-enoylglycerol + Glycerol 3-phosphate -> CMP + proton + Phosphatidylglycerophosphate (dihexadec-9-enoyl, n-C16:1) | cytosol | 2.7.8.5 | g.1638.peg.315 | -
PGPP161: phosphatidylglycerol phosphate phosphatase (n-C16:1) | Water + Phosphatidylglycerophosphate (dihexadec-9-enoyl, n-C16:1) -> Phosphatidylglycerol (dihexadec-9-enoyl, n-C16:1) + hydrogenphosphate | cytosol | 3.1.3.27 | g.1638.peg.486 | -
PSSA161: Phosphatidylserine syntase (n-C16:1) | CDP-1,2-dihexadec-9-enoylglycerol + L-serine -> CMP + proton + phosphatidylserine (dihexadec-9-enoyl, n-C16:1) | cytosol | 2.7.8.8 | g.1638.peg.1847 | -
PSD161: Phosphatidylserine decarboxylase (n-C16:1) | proton + phosphatidylserine (dihexadec-9-enoyl, n-C16:1) -> carbon dioxide + phosphatidylethanolamine (dihexadec-9enoyl, n-C16:1) | cytosol | 4.1.1.65 | g.1638.peg.1570 | -
LPLIPAL1A161: Lysophospholipase L1 (2-acylglycerophosphotidate, n-C16:1) | 1-hexadec-9-enoyl-sn-glycerol 3-phosphate + Water -> Glycerol 3-phosphate + proton + Hexadecenoate (n-C16:1) | cytosol | - | g.1638.peg.1046 | -
G3PAT180: glycerol-3-phosphate acyltransferase (C18:0) | Glycerol 3-phosphate + Octadecanoyl-ACP (n-C18:0ACP) -> 1-octadecanoyl-sn-glycerol 3-phosphate + acyl carrier protein | cytosol | 2.3.1.15 | g.1638.peg.1289 and g.1638.peg.243 | -
ACOAAGPAT180: stearoyl-1-acylglycerol-3-phosphate O-acyltransferase | 1-octadecanoyl-sn-glycerol 3-phosphate + Stearoyl-CoA (n-C18:0CoA) -> Coenzyme A + 1,2-dioctadecanoyl-sn-glycerol 3-phosphate | cytosol | - | g.1638.peg.250 | -
DASYN180: CDP-diacylglycerol synthetase (n-C18:0) | CTP + proton + 1,2-dioctadecanoyl-sn-glycerol 3-phosphate -> CDP-1,2-dioctadecanoylglycerol + Diphosphate | cytosol | 2.7.7.41 | g.1638.peg.519 | -
PGSA180: Phosphatidylglycerol synthase (n-C18:0) | CDP-1,2-dioctadecanoylglycerol + Glycerol 3-phosphate -> CMP + proton + Phosphatidylglycerophosphate (dioctadecanoyl, n-C18:0) | cytosol | 2.7.8.5 | g.1638.peg.315 | -
PGPP180: phosphatidylglycerol phosphate phosphatase (n-C18:0) | Water + Phosphatidylglycerophosphate (dioctadecanoyl, n-C18:0) -> Phosphatidylglycerol (dioctadecanoyl, n-C18:0) + hydrogenphosphate | cytosol | 3.1.3.27 | g.1638.peg.486 | -
PSSA180: Phosphatidylserine syntase (n-C18:0) | CDP-1,2-dioctadecanoylglycerol + L-serine -> CMP + proton + phosphatidylserine (dioctadecanoyl, n-C18:0) | cytosol | 2.7.8.8 | g.1638.peg.1847 | -
PSD180: Phosphatidylserine decarboxylase (n-C18:0) | proton + phosphatidylserine (dioctadecanoyl, n-C18:0) -> carbon dioxide + phosphatidylethanolamine (dioctadecanoyl, n-C18:0) | cytosol | 4.1.1.65 | g.1638.peg.1570 | -
PAPA180: Phosphatidate phosphatase (n-C18:0) | Water + 1,2-dioctadecanoyl-sn-glycerol 3-phosphate -> 1,2-Diacyl-sn-glycerol (dioctadecanoyl, n-C18:0) + hydrogenphosphate | cytosol | - | - | -
DAGK180: diacylglycerol kinase (n-C18:0) | 1,2-Diacyl-sn-glycerol (dioctadecanoyl, n-C18:0) + ATP -> ADP + proton + 1,2-dioctadecanoyl-sn-glycerol 3-phosphate | cytosol | - | g.1638.peg.1088 | -
AGPAT180: 1-octadecanoyl-sn-glycerol 3-phosphate O-acyltransferase (n-C18:0) | 1-octadecanoyl-sn-glycerol 3-phosphate + Octadecanoyl-ACP (n-C18:0ACP) -> acyl carrier protein + 1,2-dioctadecanoyl-sn-glycerol 3-phosphate | cytosol | 2.3.1.51 | g.1638.peg.250 | -
LPLIPAL1A180: Lysophospholipase L1 (2-acylglycerophosphotidate, n-C18:0) | 1-octadecanoyl-sn-glycerol 3-phosphate + Water -> Glycerol 3-phosphate + proton + octadecanoate (n-C18:0) | cytosol | - | g.1638.peg.1046 | -
G3PAT181: glycerol-3-phosphate acyltransferase (C18:1) | Glycerol 3-phosphate + cis-octadec-11-enoyl-[acyl-carrier protein] (n-C18:1) -> 1-octadec-11-enoyl-sn-glycerol 3-phosphate + acyl carrier protein | cytosol | 2.3.1.15 | g.1638.peg.1289 and g.1638.peg.243 | -
AGPAT181: 1-octadec-7-enoyl-sn-glycerol 3-phosphate O-acyltransferase (n-C18:1) | 1-octadec-11-enoyl-sn-glycerol 3-phosphate + cis-octadec-11-enoyl-[acyl-carrier protein] (n-C18:1) -> acyl carrier protein + 1,2-dioctadec-11-enoyl-sn-glycerol 3-phosphate | cytosol | 2.3.1.51 | g.1638.peg.250 | -
DASYN181: CDP-diacylglycerol synthetase (n-C18:1) | CTP + proton + 1,2-dioctadec-11-enoyl-sn-glycerol 3-phosphate -> CDP-1,2-dioctadec-11-enoylglycerol + Diphosphate | cytosol | 2.7.7.41 | g.1638.peg.519 | -
PGSA181: Phosphatidylglycerol synthase (n-C18:1) | CDP-1,2-dioctadec-11-enoylglycerol + Glycerol 3-phosphate -> CMP + proton + Phosphatidylglycerophosphate (dioctadec-11-enoyl, n-C18:1) | cytosol | 2.7.8.5 | g.1638.peg.315 | -
PGPP181: phosphatidylglycerol phosphate phosphatase (n-C18:1) | Water + Phosphatidylglycerophosphate (dioctadec-11-enoyl, n-C18:1) -> Phosphatidylglycerol (dioctadec-11-enoyl, n-C18:1) + hydrogenphosphate | cytosol | 3.1.3.27 | g.1638.peg.486 | -
PSSA181: Phosphatidylserine syntase (n-C18:1) | CDP-1,2-dioctadec-11-enoylglycerol + L-serine -> CMP + proton + phosphatidylserine (dioctadec-11-enoyl, n-C18:1) | cytosol | 2.7.8.8 | g.1638.peg.1847 | -
PSD181: Phosphatidylserine decarboxylase (n-C18:1) | proton + phosphatidylserine (dioctadec-11-enoyl, n-C18:1) -> carbon dioxide + phosphatidylethanolamine (dioctadec-11-enoyl, n-C18:1) | cytosol | 4.1.1.65 | g.1638.peg.1570 | -
LPLIPAL1A181: Lysophospholipase L1 (2-acylglycerophosphotidate, n-C18:1) | 1-octadec-11-enoyl-sn-glycerol 3-phosphate + Water -> Glycerol 3-phosphate + proton + octadecenoate (n-C18:1) | cytosol | - | g.1638.peg.1046 | -
G3PATAI15: anteisopentadecanoyl-glycerol-3-phosphate O-acyltransferase | fa4coa,Anteiso-C15:0 CoA Anteisopentadecanoyl-CoA + Glycerol 3-phosphate + proton -> 1-anteisopentadecanoyl-sn-glycerol 3-phosphate (12-methyl-tetradecanoyl, anteiso-C15) + Coenzyme A | cytosol | - | g.1638.peg.243 and g.1638.peg.1289 | -
ACOAAGPATAI15: anteisopentadecanoyl-1-acylglycerol-3-phosphate O-acyltransferase | 1-anteisopentadecanoyl-sn-glycerol 3-phosphate (12-methyl-tetradecanoyl, anteiso-C15) + fa4coa,Anteiso-C15:0 CoA Anteisopentadecanoyl-CoA -> Coenzyme A + proton + 1,2-dianteisopentadecanoyl-sn-glycerol 3-phosphate (12-methyl-tetradecanoyl, anteiso-C15) | cytosol | - | g.1638.peg.250 | -
DASYNAI15: anteisopentadecanoyl-phosphatidate cytidylyltransferase | CTP + proton + 1,2-dianteisopentadecanoyl-sn-glycerol 3-phosphate (12-methyl-tetradecanoyl, anteiso-C15) -> CDP-1,2-dianteisopentadecanoylglycerol (12-methyl-tetradecanoyl, anteiso-C15) + Diphosphate | cytosol | - | g.1638.peg.519 | -
PGSAAI15: anteisopentadecanoyl-CDPdiacylglycerolsn-glycerol-3-phosphate 3-phosphatidyltransferase | CDP-1,2-dianteisopentadecanoylglycerol (12-methyl-tetradecanoyl, anteiso-C15) + Glycerol 3-phosphate -> CMP + proton + Phosphatidylglycerophosphate (12-methyl-tetradecanoyl, anteiso-C15) | cytosol | - | g.1638.peg.315 | -
PGPPAI15: anteisopentadecanoyl-Phosphatidylglycerophosphate phosphohydrolase | Water + Phosphatidylglycerophosphate (12-methyl-tetradecanoyl, anteiso-C15) -> Phosphatidylglycerol (12-methyl-tetradecanoyl, anteiso-C15) + hydrogenphosphate | cytosol | - | g.1638.peg.486 | -
PSSAAI15: anteisopentadecanoyl-CDPdiacylglycerol-serine O-phosphatidyltransferase | CDP-1,2-dianteisopentadecanoylglycerol (12-methyl-tetradecanoyl, anteiso-C15) + L-serine -> CMP + proton + Phosphatidylserine (12-methyl-tetradecanoyl, anteiso-C15) | cytosol | - | g.1638.peg.1847 | -
PSDAI15: anteisopentadecanoyl-phosphatidylserine decarboxylase | proton + Phosphatidylserine (12-methyl-tetradecanoyl, anteiso-C15) -> carbon dioxide + Phosphatidylethanolamine (12-methyl-tetradecanoyl, anteiso-C15) | cytosol | - | g.1638.peg.1570 | -
G3PATAI17: anteisoheptadecanoyl-glycerol-3-phosphate O-acyltransferase | fa12coa,Anteiso-C17:0 CoA Anteisoheptadecanoyl-CoA + Glycerol 3-phosphate -> 1-anteisoheptadecanoyl-sn-glycerol 3-phosphate (14-methyl-hexadecanoyl, anteiso-C17) + Coenzyme A | cytosol | - | g.1638.peg.243 and g.1638.peg.1289 | -
ACOAAGPATAI17: anteisoheptadecanoyl-1-acylglycerol-3-phosphate O-acyltransferase | 1-anteisoheptadecanoyl-sn-glycerol 3-phosphate (14-methyl-hexadecanoyl, anteiso-C17) + fa12coa,Anteiso-C17:0 CoA Anteisoheptadecanoyl-CoA -> Coenzyme A + 1,2-dianteisoheptadecanoyl-sn-glycerol 3-phosphate (14-methyl-hexadecanoyl, anteiso-C17) | cytosol | - | g.1638.peg.250 | -
DASYNAI17: anteisoheptadecanoyl-phosphatidate cytidylyltransferase | CTP + proton + 1,2-dianteisoheptadecanoyl-sn-glycerol 3-phosphate (14-methyl-hexadecanoyl, anteiso-C17) -> CDP-1,2-dianteisoheptadecanoylglycerol (14-methyl-hexadecanoyl, anteiso-C17) + Diphosphate | cytosol | - | g.1638.peg.519 | -
PGSAAI17: anteisoheptadecanoyl-CDPdiacylglycerolsn-glycerol-3-phosphate 3-phosphatidyltransferase | CDP-1,2-dianteisoheptadecanoylglycerol (14-methyl-hexadecanoyl, anteiso-C17) + Glycerol 3-phosphate -> CMP + proton + Phosphatidylglycerophosphate (14-methyl-hexadecanoyl, anteiso-C17) | cytosol | - | g.1638.peg.315 | -
PGPPAI17: anteisoheptadecanoyl-Phosphatidylglycerophosphate phosphohydrolase | Water + Phosphatidylglycerophosphate (14-methyl-hexadecanoyl, anteiso-C17) -> Phosphatidylglycerol (14-methyl-hexadecanoyl, anteiso-C17) + hydrogenphosphate | cytosol | - | g.1638.peg.486 | -
PSSAAI17: anteisoheptadecanoyl-CDPdiacylglycerol-serine O-phosphatidyltransferase | CDP-1,2-dianteisoheptadecanoylglycerol (14-methyl-hexadecanoyl, anteiso-C17) + L-serine -> CMP + proton + Phosphatidylserine (14-methyl-hexadecanoyl, anteiso-C17) | cytosol | - | g.1638.peg.1847 | -
PSDAI17: anteisoheptadecanoyl-phosphatidylserine decarboxylase | proton + Phosphatidylserine (14-methyl-hexadecanoyl, anteiso-C17) -> carbon dioxide + Phosphatidylethanolamine (14-methyl-hexadecanoyl, anteiso-C17) | cytosol | - | g.1638.peg.1570 | -